AGORA2 Staphylococcus aureus subsp aureus MSSA476: Pyrimidine synthesis
Organism: Staphylococcus aureus subsp aureus MSSA476
23 reactions and 14 genes.

reaction | equation | compartment | EC | gene rule | PMID
Carbamoyl-Phosphate Synthase (Glutamine-Hydrolysing) | 2 ATP + L-glutamine + H2O + Bicarbonate => 2 ADP + Carbamoyl phosphate + L-glutamate + 2 H+ + phosphate | cytosol | 6.3.5.5 | 282459.5.1181_4.peg or 282459.5.1182_1.peg | -
aspartate carbamoyltransferase | L-aspartate + Carbamoyl phosphate => N-Carbamoyl-L-aspartate + H+ + phosphate | cytosol | 2.1.3.2 | 282459.5.1179_5.peg | -
Dihydroorotase | (S)-dihydroorotate + H2O <=> N-Carbamoyl-L-aspartate + H+ | cytosol | 3.5.2.3 | 282459.5.1180_6.peg | -
CTP Synthase (Glutamine) | ATP + L-glutamine + H2O + UTP => ADP + CTP + L-glutamate + 2 H+ + phosphate | cytosol | 6.3.4.2 | 282459.5.2112_19.peg | -
dihydoorotic acid dehydrogenase (quinone8) | (S)-dihydroorotate + Ubiquinone-8 => Orotate + Ubiquinol-8 | cytosol | 1.3.5.2 | 282459.5.2578_12.peg | -
Orotidine-5-phosphate pyrophosphate phosphoribosyltransferase | Orotate + 5-Phospho-alpha-D-ribose 1-diphosphate => Orotidine 5-phosphate + Diphosphate | cytosol | 2.4.2.10 | 282459.5.1184_13.peg | -
Orotidine-5-Phosphate Decarboxylase | H+ + Orotidine 5-phosphate => CO2 + UMP | cytosol | 4.1.1.23 | 282459.5.1183_14.peg | -
dihydroorotic acid (menaquinone-8) | (S)-dihydroorotate + Menaquinone 8 => Menaquinol 8 + Orotate | cytosol | 1.3.5.2 | 282459.5.2578_12.peg | -
Uridine Kinase (ATP:Uridine) | ATP + Uridine => ADP + H+ + UMP | cytosol | 2.7.1.213, 2.7.1.48 | SAS_RS08210 | -
cytidine kinase (dCTP:Cytidine) | Cytidine + dCTP => CMP + dCDP + H+ | cytosol | 2.7.1.48 | SAS_RS08210 | -
cytidine kinase (dUTP:Cytidine) | Cytidine + dUTP => CMP + dUDP + H+ | cytosol | 2.7.1.48 | SAS_RS08210 | -
cytidine kinase (dATP:Cytidine) | Cytidine + dATP => CMP + dADP + H+ | cytosol | 2.7.1.48 | SAS_RS08210 | -
cytidine kinase (dGTP:Cytidine) | Cytidine + dGTP => CMP + dGDP + H+ | cytosol | 2.7.1.48 | SAS_RS08210 | -
cytidine kinase (dTTP:Cytidine) | Cytidine + dTTP => CMP + dTDP + H+ | cytosol | 2.7.1.48 | SAS_RS08210 | -
uridine kinase (GTP:Uridine) | GTP + Uridine => GDP + H+ + UMP | cytosol | 2.7.1.48 | SAS_RS08210 | -
uridine kinase (ITP:Uridine) | ITP(3-) + Uridine => H+ + IDP(3-) + UMP | cytosol | 2.7.1.48 | SAS_RS08210 | -
uridine kinase (UTP:Uridine) | Uridine + UTP => H+ + UDP + UMP | cytosol | 2.7.1.48 | SAS_RS08210 | -
uridine kinase (dCTP:Uridine) | dCTP + Uridine => dCDP + H+ + UMP | cytosol | 2.7.1.48 | SAS_RS08210 | -
uridine kinase (dUTP:Uridine) | dUTP + Uridine => dUDP + H+ + UMP | cytosol | 2.7.1.48 | SAS_RS08210 | -
uridine kinase (dATP:Uridine) | dATP + Uridine => dADP + H+ + UMP | cytosol | 2.7.1.48 | SAS_RS08210 | -
uridine kinase (dGTP:Uridine) | dGTP + Uridine => dGDP + H+ + UMP | cytosol | 2.7.1.48 | SAS_RS08210 | -
uridine kinase (dTTP:Uridine) | dTTP + Uridine => dTDP + H+ + UMP | cytosol | 2.7.1.48 | SAS_RS08210 | -
yUMP synthetase | alpha-D-Ribose 5-phosphate + uracil <=> H2O + Pseudouridine 5-phosphate | cytosol | 4.2.1.70 | (SAS_RS11490 and SAS_RS06400) or (SAS_RS08945 and SAS_RS06010 and unknown genes and SAS_RS07620) | -